Aminobenzoate degradation in Escherichia coli KTE237
Subsystem of AGORA2 Escherichia coli KTE237, a genome-scale metabolic model of Escherichia coli KTE237, version 2.01. It holds 4 reactions and 7 genes.

- 4-hydroxybenzoate + H+ <-> CO2 + Phenol in the cytosol. 4 hydroxybenzoate carboxy lyase phenol forming, encoded by WP_000934925.1 or A199_RS00590.
- 4-nitrophenyl phosphate(2-) + H2O -> H+ + phosphate + 4-Hydroxynitrobenzene, p-Nitrophenol in the cytosol. 4-Nitrophenyl phosphate phosphohydrolase (EC 3.1.3.1, 3.1.3.2, 3.1.3.41), encoded by (A199_RS21875 or WP_001445682.1) or WP_000114258.1.
- anthranilate + ATP <-> N-Adenylylanthranilate + Diphosphate in the cytosol. ATP:anthranilate N-adenylyltransferase, encoded by A199_RS22900.
- Benzamide + H2O -> benzoate + Ammonium in the cytosol. Acylamide aminohydrolase (EC 3.5.1.4), encoded by A199_RS22520.

Genes: WP_000934925.1, A199_RS00590, A199_RS21875, WP_001445682.1, WP_000114258.1, A199_RS22900, A199_RS22520